One subsystem of GintestinalisAssemblageBGS_B (maureencarey/paradigm), a genome-scale metabolic model of an organism or community that the file does not name: 12 reactions and 9 genes.
The model file names no subsystems; reactions are grouped by the subsystem or pathway that their identifiers have in BiGG, VMH, KEGG or MetaCyc, so a group may be only a fragment of its pathway.

- Cys Gly + H2O => L-Cysteine + Glycine in the cytoplasm. Alanyl aminopeptidase (cys-gly) (EC 3.4.11.2, 3.4.13.-, 3.4.11.1, 3.4.13.18, 3.4.11.23), encoded by GSB_14519-t26_1-p1 or GSB_15832-t26_1-p1 or GSB_8407-t26_1-p1.
- 2-Oxoglutarate + L-Cysteine => L-Glutamate + Mercaptopyruvate in the cytoplasm. Cysteine transaminase (EC 2.6.1.3, 2.6.1.1), no gene assigned.
- L-Glutamate + Mercaptopyruvate => 2-Oxoglutarate + L-Cysteine in the cytoplasm. Aspartate aminotransferase, cysteine forming (EC 2.6.1.3, 2.6.1.1), encoded by GSB_91056-t26_1-p1.
- L-Cysteate + 2-Oxoglutarate => 3-Sulfopyruvate + L-Glutamate in the cytoplasm. L-Cysteate:2-oxoglutarate aminotransferase (EC 2.6.1.1), no gene assigned.
- L-Glutamate + Mercaptopyruvate => 2-Oxoglutarate + L-Cysteine in the cytoplasm. Aspartate aminotransferase, cysteine forming, mitochondria (EC 2.6.1.3, 2.6.1.1), encoded by GSB_91056-t26_1-p1.
- 3-Sulfino-L-alanine + 2-Oxoglutarate => 3-Sulfinopyruvate + L-Glutamate in the cytoplasm. Aspartate aminotransferase, glutamate forming (EC 2.6.1.1), encoded by GSB_91056-t26_1-p1.
- 3-Sulfino-L-alanine + 2-Oxoglutarate => 3-Sulfinopyruvate + L-Glutamate in the cytoplasm. Aspartate aminotransferase, glutamate forming, mitochondria (EC 2.6.1.1), encoded by GSB_91056-t26_1-p1.
- ATP + GTP + H2O + Sulfate => Adenosine 5'-phosphosulfate + GDP + Phosphate + Diphosphate in the cytoplasm. Sulfate adenyltransferase (EC 2.7.7.4), encoded by GSB_115239-t26_1-p1 or GSB_16111-t26_1-p1 or GSB_17460-t26_1-p1.
- Adenosine 5'-phosphosulfate + ATP => ADP + H+ + 3'-Phosphoadenylyl sulfate in the cytoplasm. Adenylyl-sulfate kinase (EC 2.7.1.25), encoded by GSB_16111-t26_1-p1.
- Glutaredoxin (reduced) + 3'-Phosphoadenylyl sulfate => Glutaredoxin (oxidized) + 2 H+ + Adenosine 3',5'-bisphosphate + Sulfite in the cytoplasm. Phosphoadenylyl-sulfate reductase (glutaredoxin) (EC 1.8.4.8), encoded by GSB_2013-t26_1-p1.
- Acetyl-CoA + L-Serine => O-Acetyl-L-serine + CoA in the cytoplasm. Serine O-acetyltransferase (EC 2.3.1.30), encoded by GSB_153720-t26_1-p1.
- Hydrogen sulfide + H+ + Ammonium + Pyruvate => L-Cysteine + H2O in the cytoplasm. Cystathionine beta-lyase (EC 4.4.1.1, 4.4.1.28, 4.4.1.8), no gene assigned.

Subsystem: Cysteine Metabolism